One subsystem of AGORA2 Salmonella enterica subsp enterica serovar Heidelberg str 41566, a genome-scale metabolic model of Salmonella enterica subsp enterica serovar Heidelberg str 41566, version 2.01: 23 reactions and 38 genes.

1. aconitase (half-reaction A, Citrate hydro-lyase), EC 4.2.1.3
   Citrate ⇌ cis-Aconitate + H2O  (cytosol)
   Genes: SEEH1566_RS30935 or (SEEH1566_RS39745 and (WP_000099475.1 or SEEH1566_RS39745))

2. aconitase (half-reaction B, Isocitrate hydro-lyase), EC 4.2.1.3
   cis-Aconitate + H2O ⇌ Isocitrate  (cytosol)
   Genes: SEEH1566_RS30935 or ((WP_000099475.1 or SEEH1566_RS39745) and SEEH1566_RS39745)

3. isocitrate dehydrogenase NAD irreversible
   Isocitrate + NAD+ → 2-Oxoglutarate + CO2 + NADH  (cytosol)

4. 2-oxoglutarate dehydrogenase, EC 1.2.4.2
   2-Oxoglutarate + H+ + Thiamine diphosphate → 3-Carboxy-1-hydroxypropyl-ThPP + CO2  (cytosol)
   Genes: 1124942.3.1251_13.peg or 1124942.3.2336_12.peg or 1124942.3.2337_11.peg

5. 3-Carboxy-1-hydroxypropyl-ThPP:lipoamide, EC 1.2.4.2
   3-Carboxy-1-hydroxypropyl-ThPP + lipoamide ⇌ S-Succinyldihydrolipoamide + Thiamine diphosphate  (cytosol)
   Genes: 1124942.3.1251_13.peg or 1124942.3.2336_12.peg or 1124942.3.2337_11.peg

6. Isocitrate Dehydrogenase (NADP), EC 1.1.1.42
   Isocitrate + NADP+ → 2-Oxoglutarate + CO2 + NADPH  (cytosol)
   Genes: 1124942.3.2544_7.peg

7. Isocitrate lyase, EC 4.1.3.1
   Isocitrate → glyoxylate + Succinate  (cytosol)
   Genes: 1124942.3.1089_41.peg

8. succinate dehydrogenase
   FAD + Succinate → FADH2 + Fumarate  (cytosol)

9. fumarate reductase, EC 1.3.99.1
   Fumarate + Menaquinol 8 → Menaquinone 8 + Succinate  (cytosol)
   Genes: 1124942.3.4314_24.peg or 1124942.3.4315_26.peg

10. succinate dehydrogenase (irreversible) (menaquinone8)
   Menaquinone 8 + Succinate → Fumarate + Menaquinol 8  (cytosol)
   Genes: 1124942.3.2340_33.peg or 1124942.3.2341_29.peg

11. fumarate reductase, EC 1.3.99.1
   2-Demethylmenaquinol 8 + Fumarate → 2-Demethylmenaquinone 8 + Succinate  (cytosol)
   Genes: 1124942.3.4314_24.peg or 1124942.3.4315_26.peg

12. succinate dehydrogenase (irreversible), EC 1.3.5.2
   Ubiquinone-8 + Succinate → Fumarate + Ubiquinol-8  (cytosol)
   Genes: 1124942.3.2340_33.peg or 1124942.3.2341_29.peg

13. fumarate reductase, EC 1.3.99.1
   Fumarate + Ubiquinol-8 → Ubiquinone-8 + Succinate  (cytosol)

14. succinyl-CoA synthetase (ADP-forming), EC 6.2.1.5
   ATP + CoA + Succinate ⇌ ADP + phosphate + Succinyl-CoA  (cytosol)
   Genes: 1124942.3.2334_20.peg or 1124942.3.2335_21.peg

15. succinyl-CoA:enzyme N6-(dihydrolipoyl)lysine S-succinyltransferase, irreversible
   dihydrolipoamide + Succinyl-CoA → S-Succinyldihydrolipoamide + CoA  (cytosol)
   Genes: 1124942.3.1251_13.peg or 1124942.3.2336_12.peg or 1124942.3.2337_11.peg

16. Fumarase, EC 4.2.1.2
   Fumarate + H2O ⇌ L-malate  (cytosol)
   Genes: 1124942.3.2889_34.peg or 1124942.3.2890_36.peg or 1124942.3.4328_36.peg or 1124942.3.4357_35.peg

17. Malate Dehydrogenase, EC 1.1.1.299, 1.1.1.37
   L-malate + NAD+ ⇌ H+ + NADH + Oxaloacetate  (cytosol)
   Genes: 1124942.3.3303_38.peg

18. ITP oxaloacetate carboxy lyase adding ITP phosphoenolpyruvate forming, irreversible
   ITP(3-) + Oxaloacetate → CO2 + IDP(3-) + Phosphoenolpyruvate  (cytosol)
   Genes: WP_006494236.1 or SEEH1566_RS34565

19. Oxaloacetate synthase, reversible, EC 2.3.3.1, 2.3.3.3, 4.1.3.7
   Citrate + CoA + H+ ⇌ Acetyl-CoA + H2O + Oxaloacetate  (cytosol)
   Genes: 1124942.3.2342.peg

20. phosphoenolpyruvate carboxykinase, EC 4.1.1.49
   ATP + Oxaloacetate → ADP + CO2 + Phosphoenolpyruvate  (cytosol)
   Genes: SEEH1566_RS33440

21. malic enzyme (NAD), EC 1.1.1.38
   L-malate + NAD+ → CO2 + NADH + Pyruvate  (cytosol)
   Genes: SEEH1566_RS39030 or WP_000450511.1

22. Citrate Lyase, EC 4.1.3.6
   Citrate → Acetate + Oxaloacetate  (cytosol)
   Genes: (SEEH1566_RS46195 or SEEH1566_RS40640) or (SEEH1566_RS46190 or SEEH1566_RS40635) or (SEEH1566_RS46200 or SEEH1566_RS40645)

23. succinate dehyrdogenase, EC 1.3.99.1
   FADH2 + Ubiquinone-8 ⇌ FAD + Ubiquinol-8  (cytosol)
   Genes: ((WP_000775561.1 or SEEH1566_RS45195 or SEEH1566_RS35915) and (SEEH1566_RS35910 or SEEH1566_RS45200)) or SEEH1566_RS35925 or SEEH1566_RS35920

Genes: 1124942.3.1251_13.peg, 1124942.3.2336_12.peg, 1124942.3.2337_11.peg, SEEH1566_RS30935, SEEH1566_RS39745, WP_000099475.1, SEEH1566_RS46195, SEEH1566_RS40640, SEEH1566_RS46190, SEEH1566_RS40635, SEEH1566_RS46200, SEEH1566_RS40645, 1124942.3.4314_24.peg, 1124942.3.4315_26.peg, 1124942.3.2889_34.peg, 1124942.3.2890_36.peg, 1124942.3.4328_36.peg, 1124942.3.4357_35.peg, 1124942.3.2544_7.peg, 1124942.3.1089_41.peg, 1124942.3.3303_38.peg, SEEH1566_RS39030, WP_000450511.1, WP_006494236.1, SEEH1566_RS34565, 1124942.3.2342.peg, SEEH1566_RS33440, WP_000775561.1, SEEH1566_RS45195, SEEH1566_RS35915, SEEH1566_RS35910, SEEH1566_RS45200, SEEH1566_RS35925, SEEH1566_RS35920, 1124942.3.2340_33.peg, 1124942.3.2341_29.peg, 1124942.3.2334_20.peg, 1124942.3.2335_21.peg

Subsystem: Citric acid cycle